A KEGG organism pathway
Organism: Porphyrobacter sp. HT-58-2 (Prokaryotes > Bacteria > Alphaproteobacteria > Porphyrobacter)
Derived from the reference map by orthology, which does not show that the pathway is active here.

Reaction sequence 1 (genes listed for only part of it):
1) Palmitoyl-CoA => trans-Hexadec-2-enoyl-CoA. Palmitoyl-CoA + FAD <=> trans-Hexadec-2-enoyl-CoA + FADH2 (R01279, EC 1.3.8.7, 1.3.8.8). Catalysed by acyl-CoA dehydrogenase: CHX26_03700, CHX26_05715, CHX26_11220, CHX26_14410; long-chain-acyl-CoA dehydrogenase: CHX26_04370.
2) trans-Hexadec-2-enoyl-CoA <=> (S)-3-Hydroxyhexadecanoyl-CoA. (S)-3-Hydroxyhexadecanoyl-CoA <=> trans-Hexadec-2-enoyl-CoA + H2O (R04738, EC 4.2.1.17). Catalysed by enoyl-CoA hydratase: CHX26_00315.
3) (S)-3-Hydroxyhexadecanoyl-CoA <=> 3-Oxopalmitoyl-CoA. Reaction R04737. No gene is listed for this step.
4) 3-Oxopalmitoyl-CoA <=> Tetradecanoyl-CoA + Acetyl-CoA. Tetradecanoyl-CoA + Acetyl-CoA <=> CoA + 3-Oxopalmitoyl-CoA (R03991, EC 2.3.1.16). Catalysed by acetyl-CoA acyltransferase: CHX26_05255, CHX26_06710, CHX26_09765.
5) Tetradecanoyl-CoA => trans-Tetradec-2-enoyl-CoA. Tetradecanoyl-CoA + FAD <=> trans-Tetradec-2-enoyl-CoA + FADH2 (R03990, EC 1.3.8.7, 1.3.8.8). Catalysed by acyl-CoA dehydrogenase: CHX26_03700, CHX26_05715, CHX26_11220, CHX26_14410; long-chain-acyl-CoA dehydrogenase: CHX26_04370.
6) trans-Tetradec-2-enoyl-CoA <=> (S)-3-Hydroxytetradecanoyl-CoA. (S)-3-Hydroxytetradecanoyl-CoA <=> trans-Tetradec-2-enoyl-CoA + H2O (R04740, EC 4.2.1.17). Catalysed by enoyl-CoA hydratase: CHX26_00315.
7) (S)-3-Hydroxytetradecanoyl-CoA <=> 3-Oxotetradecanoyl-CoA. Reaction R04739. No gene is listed for this step.
8) 3-Oxotetradecanoyl-CoA <=> Lauroyl-CoA + Acetyl-CoA. Lauroyl-CoA + Acetyl-CoA <=> CoA + 3-Oxotetradecanoyl-CoA (R03858, EC 2.3.1.16). Catalysed by acetyl-CoA acyltransferase: CHX26_05255, CHX26_06710, CHX26_09765.
9) Lauroyl-CoA => 2-trans-Dodecenoyl-CoA. Lauroyl-CoA + FAD <=> 2-trans-Dodecenoyl-CoA + FADH2 (R03857, EC 1.3.8.7, 1.3.8.8). Catalysed by acyl-CoA dehydrogenase: CHX26_03700, CHX26_05715, CHX26_11220, CHX26_14410; long-chain-acyl-CoA dehydrogenase: CHX26_04370.
10) 2-trans-Dodecenoyl-CoA <=> (S)-3-Hydroxydodecanoyl-CoA. (S)-3-Hydroxydodecanoyl-CoA <=> 2-trans-Dodecenoyl-CoA + H2O (R04170, EC 4.2.1.17). Catalysed by enoyl-CoA hydratase: CHX26_00315.
11) (S)-3-Hydroxydodecanoyl-CoA <=> 3-Oxododecanoyl-CoA. Reaction R04741. No gene is listed for this step.
12) 3-Oxododecanoyl-CoA <=> Decanoyl-CoA + Acetyl-CoA. Decanoyl-CoA + Acetyl-CoA <=> CoA + 3-Oxododecanoyl-CoA (R04742, EC 2.3.1.16). Catalysed by acetyl-CoA acyltransferase: CHX26_05255, CHX26_06710, CHX26_09765.
13) Decanoyl-CoA => trans-Dec-2-enoyl-CoA. Decanoyl-CoA + FAD <=> trans-Dec-2-enoyl-CoA + FADH2 (R04754, EC 1.3.8.7, 1.3.8.8). Catalysed by acyl-CoA dehydrogenase: CHX26_03700, CHX26_05715, CHX26_11220, CHX26_14410; long-chain-acyl-CoA dehydrogenase: CHX26_04370.
14) trans-Dec-2-enoyl-CoA <=> (S)-Hydroxydecanoyl-CoA. (S)-Hydroxydecanoyl-CoA <=> trans-Dec-2-enoyl-CoA + H2O (R04744, EC 4.2.1.17). Catalysed by enoyl-CoA hydratase: CHX26_00315.
15) (S)-Hydroxydecanoyl-CoA <=> 3-Oxodecanoyl-CoA. Reaction R04743. No gene is listed for this step.
16) 3-Oxodecanoyl-CoA <=> Octanoyl-CoA + Acetyl-CoA. Octanoyl-CoA + Acetyl-CoA <=> CoA + 3-Oxodecanoyl-CoA (R03778, EC 2.3.1.16). Catalysed by acetyl-CoA acyltransferase: CHX26_05255, CHX26_06710, CHX26_09765.
17) Octanoyl-CoA => trans-Oct-2-enoyl-CoA. Octanoyl-CoA + FAD <=> trans-Oct-2-enoyl-CoA + FADH2 (R03777, EC 1.3.8.7, 1.3.8.8). Catalysed by acyl-CoA dehydrogenase: CHX26_03700, CHX26_05715, CHX26_11220, CHX26_14410; long-chain-acyl-CoA dehydrogenase: CHX26_04370.
18) trans-Oct-2-enoyl-CoA <=> (S)-3-Hydroxyoctanoyl-CoA. (S)-3-Hydroxyoctanoyl-CoA <=> trans-Oct-2-enoyl-CoA + H2O (R04746, EC 4.2.1.17). Catalysed by enoyl-CoA hydratase: CHX26_00315.
19) (S)-3-Hydroxyoctanoyl-CoA <=> 3-Oxooctanoyl-CoA. Reaction R04745. No gene is listed for this step.
20) 3-Oxooctanoyl-CoA <=> Hexanoyl-CoA + Acetyl-CoA. Hexanoyl-CoA + Acetyl-CoA <=> CoA + 3-Oxooctanoyl-CoA (R04747, EC 2.3.1.16). Catalysed by acetyl-CoA acyltransferase: CHX26_05255, CHX26_06710, CHX26_09765.
21) Hexanoyl-CoA => trans-Hex-2-enoyl-CoA. Hexanoyl-CoA + FAD <=> trans-Hex-2-enoyl-CoA + FADH2 (R04751, EC 1.3.8.7, 1.3.8.8). Catalysed by acyl-CoA dehydrogenase: CHX26_03700, CHX26_05715, CHX26_11220, CHX26_14410; long-chain-acyl-CoA dehydrogenase: CHX26_04370.
22) trans-Hex-2-enoyl-CoA <=> (S)-Hydroxyhexanoyl-CoA. (S)-Hydroxyhexanoyl-CoA <=> trans-Hex-2-enoyl-CoA + H2O (R04749, EC 4.2.1.17). Catalysed by enoyl-CoA hydratase: CHX26_00315.
23) (S)-Hydroxyhexanoyl-CoA <=> 3-Oxohexanoyl-CoA. Reaction R04748. No gene is listed for this step.
24) 3-Oxohexanoyl-CoA <=> Butanoyl-CoA + Acetyl-CoA. Acetyl-CoA + Butanoyl-CoA <=> CoA + 3-Oxohexanoyl-CoA (R01177, EC 2.3.1.16, 2.3.1.9). Catalysed by acetyl-CoA C-acetyltransferase: CHX26_03245, CHX26_04380, CHX26_04385, CHX26_11465, CHX26_05255, CHX26_06710, CHX26_09765.
25) Butanoyl-CoA => Crotonoyl-CoA. Butanoyl-CoA + FAD <=> FADH2 + Crotonoyl-CoA (R01175, EC 1.3.8.7). Catalysed by acyl-CoA dehydrogenase: CHX26_03700, CHX26_05715, CHX26_11220, CHX26_14410.
26) Crotonoyl-CoA <=> (S)-3-Hydroxybutanoyl-CoA. (S)-3-Hydroxybutanoyl-CoA <=> Crotonoyl-CoA + H2O (R03026, EC 4.2.1.17). Catalysed by enoyl-CoA hydratase: CHX26_00315.
27) (S)-3-Hydroxybutanoyl-CoA <=> Acetoacetyl-CoA. Reaction R01975. No gene is listed for this step.
28) Acetoacetyl-CoA <=> Acetyl-CoA. 2 Acetyl-CoA <=> CoA + Acetoacetyl-CoA (R00238, EC 2.3.1.16, 2.3.1.9). Catalysed by acetyl-CoA C-acetyltransferase: CHX26_03245, CHX26_04380, CHX26_04385, CHX26_11465, CHX26_05255, CHX26_06710, CHX26_09765.

Further reactions:
  Hexadecanoic acid <=> Palmitoyl-CoA. ATP + Hexadecanoic acid + CoA <=> AMP + Palmitoyl-CoA + Diphosphate (R01280, EC 6.2.1.3). Catalysed by long-chain-fatty-acid---CoA ligase: CHX26_03135.
  Glutaryl-CoA => Crotonoyl-CoA. Glutaryl-CoA + FAD <=> FADH2 + Crotonoyl-CoA + CO2 (R02487, EC 1.3.8.6). Catalysed by glutaryl-CoA dehydrogenase: CHX26_13755.
  Primary alcohol <=> Aldehyde. Primary alcohol + NAD+ <=> Aldehyde + NADH + H+ (R00623, EC 1.1.1.1). Catalysed by S-(hydroxymethyl)glutathione dehydrogenase / alcohol dehydrogenase: CHX26_03945, CHX26_05710.
  Oxidized rubredoxin => Reduced rubredoxin. 2 Reduced rubredoxin + NAD+ + H+ <=> 2 Oxidized rubredoxin + NADH (R02000, EC 1.18.1.3). Catalysed by 3-phenylpropionate/trans-cinnamate dioxygenase ferredoxin reductase component: CHX26_02690.

The pathway described above: Fatty acid degradation - Porphyrobacter sp. HT-58-2
KEGG pathway phz00071
Class: Metabolism > Lipid metabolism

Modules complete in this genome:
  beta-Oxidation, acyl-CoA synthesis (M00086)
